Organism: Rattus norvegicus
Category: Metabolic

Summary
A triglyceride (TG, triacylglycerol, TAG, or triacylglyceride) is an ester derived from glycerol and three fatty acids. Triglycerides are the main constituents of body fat in humans and other animals, as well as vegetable fat. They are also present in the blood to enable the bidirectional transference of adipose fat and blood glucose from the liver, and are a major component of human skin oils (Wikipedia). De novo biosynthesis of triglycerides is also known as the phosphatidic acid pathway, and it is mainly associated with the liver and adipose tissue. All membrane-localized enzymes are coloured dark green in the image. First, dihydroxyacetone phosphate (or glycerone phosphate) from glycolysis is used by the cytosolic enzyme glycerol-3-phosphate dehydrogenase [NAD(+)] to synthesize sn-glycerol 3-phosphate. Second, the mitochondrial outer membrane enzyme glycerol-3-phosphate acyltransferase esterifies an acyl-group to the sn-1 position of sn-glycerol 3-phosphate to form 1-acyl-sn-glycerol 3-phosphate (lysophosphatidic acid or LPA). The next three steps are localized to the endoplasmic reticulum membrane. The enzyme 1-acyl-sn-glycerol-3-phosphate acyltransferase converts LPA into phosphatidic acid (1,2-diacyl-sn-glycerol 3-phosphate) by esterifying an acyl-group to the sn-2 position of the glycerol backbone. Next, magnesium-dependent phosphatidate phosphatase catalyzes the conversion of phosphatidic acid into diacylglycerol. Last, the enzyme diacylglycerol O-acyltransferase synthesizes triacylglycerol from diacylglycerol and a fatty acyl-CoA.

Reactions and transport
1. NADH + Dihydroxyacetone phosphate + Hydrogen Ion => NAD + Glycerol 3-phosphate; catalysed by Glycerol-3-phosphate dehydrogenase [NAD(+)], cytoplasmic (Gpd1l)
2. Tetradecanoyl-CoA + Glycerol 3-phosphate => Coenzyme A + LPA(14:0/0:0); catalysed by Glycerol-3-phosphate acyltransferase 2, mitochondrial (Gpat2)
3. Transport: LPA(14:0/0:0) [Mitochondrial Outer Membrane] => LPA(14:0/0:0) [Endoplasmic Reticulum Membrane]
4. alpha-Linolenoyl-CoA + LPA(14:0/0:0) => Coenzyme A + PA(14:0/18:3(9Z,12Z,15Z)); catalysed by 1-acylglycerol-3-phosphate O-acyltransferase 1
5. Water + PA(14:0/18:3(9Z,12Z,15Z)) => DG(14:0/18:3(9Z,12Z,15Z)/0:0) + Phosphate; catalysed by Lipin 2
6. DG(14:0/18:3(9Z,12Z,15Z)/0:0) + alpha-Linolenoyl-CoA => Coenzyme A + TG(14:0/18:3(9Z,12Z,15Z)/18:3(9Z,12Z,15Z)); catalysed by Diacylglycerol O-acyltransferase (Dgat1)

Linked pathways
Glycolysis via Dihydroxyacetone phosphate

Proteins
Glycerol-3-phosphate dehydrogenase [NAD(+)] (Gpd1l, D3ZAP9); Glycerol-3-phosphate acyltransferase 2, mitochondrial (Gpat2, D3ZI76); 1-acylglycerol-3-phosphate O-acyltransferase 1; Lipin 2; Diacylglycerol O-acyltransferase 1 (Dgat1, Q9ERM3)

Metabolites
Coenzyme A; DG(14:0/18:3(9Z,12Z,15Z)/0:0); Dihydroxyacetone phosphate; Glycerol 3-phosphate; Hydrogen Ion; LPA(14:0/0:0); NAD; NADH; PA(14:0/18:3(9Z,12Z,15Z)); Phosphate; TG(14:0/18:3(9Z,12Z,15Z)/18:3(9Z,12Z,15Z)); Tetradecanoyl-CoA; Water; alpha-Linolenoyl-CoA

Pathway: De Novo Triacylglycerol Biosynthesis TG(14:0/18:3(9Z,12Z,15Z)/18:3(9Z,12Z,15Z)) (SMP0088160, PW089179)